A KEGG organism pathway
Organism: Xylella fastidiosa subsp. fastidiosa GB514 (Prokaryotes > Bacteria > other Gammaproteobacteria > Xylella)
Projected from a reference pathway through KEGG orthologs, so not all of it need apply to this organism.

Reaction sequence 1 (genes listed for only part of it):
Step 1: Acetyl-CoA => Pyruvate. Reaction R01196 or R10866. No gene is listed for this step.
Step 2: Pyruvate => Phosphoenolpyruvate. ATP + Pyruvate + H2O <=> AMP + Phosphoenolpyruvate + Orthophosphate (R00199, EC 2.7.9.2). Catalysed by pyruvate, water dikinase: XFLM_08075.
Step 3: Phosphoenolpyruvate => Oxaloacetate. Reaction R00345. No gene is listed for this step.
Step 4: Oxaloacetate => (S)-Malate. (S)-Malate + NAD+ <=> Oxaloacetate + NADH + H+ (R00342, EC 1.1.1.37). Catalysed by malate dehydrogenase: XFLM_07870.
Step 5: (S)-Malate <=> Fumarate. (S)-Malate <=> Fumarate + H2O (R01082, EC 4.2.1.2). Catalysed by fumarate hydratase, class I: XFLM_10325; fumarate hydratase, class II: fumC (XFLM_09435).
Step 6: Fumarate <=> Succinate. Quinone + Succinate <=> Hydroquinone + Fumarate (R02164, EC 1.3.5.1). Catalysed by succinate dehydrogenase flavoprotein subunit: sdhA (XFLM_07135); succinate dehydrogenase iron-sulfur subunit: sdhB (XFLM_07140); succinate dehydrogenase cytochrome b subunit: XFLM_07125; succinate dehydrogenase membrane anchor subunit: XFLM_07130.
Step 7: Succinate => Succinyl-CoA. ATP + Succinate + CoA <=> ADP + Orthophosphate + Succinyl-CoA (R00405, EC 6.2.1.5). Catalysed by succinyl-CoA synthetase alpha subunit: XFLM_04140; succinyl-CoA synthetase beta subunit: sucC (XFLM_04135).
Step 8: Succinyl-CoA => 2-Oxoglutarate. Reaction R01197. No gene is listed for this step.
Step 9: 2-Oxoglutarate => Isocitrate. Isocitrate + NADP+ <=> 2-Oxoglutarate + CO2 + NADPH + H+ (R00267, EC 1.1.1.42). Catalysed by isocitrate dehydrogenase: XFLM_04785.
Step 10: Isocitrate => cis-Aconitate. Isocitrate <=> cis-Aconitate + H2O (R01900, EC 4.2.1.3). Catalysed by aconitate hydratase: XFLM_06495; aconitate hydratase 2 / 2-methylisocitrate dehydratase: XFLM_06510.
Step 11: cis-Aconitate => Citrate. Citrate <=> cis-Aconitate + H2O (R01325, EC 4.2.1.3). Catalysed by aconitate hydratase: XFLM_06495; aconitate hydratase 2 / 2-methylisocitrate dehydratase: XFLM_06510.
Step 12: Citrate => (3S)-Citryl-CoA. Reaction R01322. No gene is listed for this step.
Step 13: (3S)-Citryl-CoA => Oxaloacetate + Acetyl-CoA. Reaction R00354. No gene is listed for this step.

Further reactions:
Acetyl-CoA => Malonyl-CoA. ATP + Acetyl-CoA + HCO3- <=> ADP + Orthophosphate + Malonyl-CoA (R00742, EC 6.4.1.2). Catalysed by acetyl-CoA carboxylase, biotin carboxylase subunit: XFLM_05425; acetyl-CoA carboxylase carboxyl transferase subunit alpha: XFLM_06115; acetyl-CoA carboxylase carboxyl transferase subunit beta: XFLM_09015; acetyl-CoA carboxylase biotin carboxyl carrier protein: XFLM_05420.
10-Formyltetrahydrofolate => 5,10-Methenyltetrahydrofolate. 5,10-Methenyltetrahydrofolate + H2O <=> 10-Formyltetrahydrofolate + H+ (R01655, EC 3.5.4.9). Catalysed by methylenetetrahydrofolate dehydrogenase (NADP+) / methenyltetrahydrofolate cyclohydrolase: XFLM_01435.
5,10-Methenyltetrahydrofolate => 5,10-Methylenetetrahydrofolate. 5,10-Methylenetetrahydrofolate + NADP+ <=> 5,10-Methenyltetrahydrofolate + NADPH (R01220, EC 1.5.1.5). Catalysed by methylenetetrahydrofolate dehydrogenase (NADP+) / methenyltetrahydrofolate cyclohydrolase: XFLM_01435.
Acetate => Acetyl-CoA. ATP + Acetate + CoA <=> AMP + Diphosphate + Acetyl-CoA (R00235, EC 6.2.1.1). Catalysed by acetyl-CoA synthetase: XFLM_00570.

Name of this pathway: Carbon fixation pathways in prokaryotes - Xylella fastidiosa subsp. fastidiosa GB514
KEGG pathway xff00720
Class: Metabolism > Energy metabolism

Carbon fixation is an important pathway for autotrophs living in various environments. Plants and cyanobacteria fix CO2 as organic compounds using solar energy mainly by the reductive pentose phosphate cycle (also called Calvin cycle, Calvin-Benson cycle, or Calvin-Benson-Bassham cycle). There are, at least, five additional carbon fixation pathways known to exist in autotrophic bacteria and archaea, which differ in reducing compounds, energy source, and oxygen sensitivity of enzymes. (i) The reductive citric acid cycle (Arnon-Buchanan cycle) is found in microaerophiles and anaerobes, such as green sulfur bacteria. In one complete turn of this cycle, four molecules of CO2 are fixed by the enzymes that are sensitive to oxygen, resulting in the production of one molecule of oxaloacetate, which is itself an intermediate of the cycle. (ii) The reductive acetyl-CoA pathway (Wood-Ljungdahl pathway) is found in strictly anaerobic bacteria and archaea (Proteobacteria, Planctomycetes, Spirochaetes, and Euryarchaeota), some of which are methane-forming. A bifunctional enzyme, carbon monoxide dehydrogenase/acetyl-CoA synthase, catalyzes the reactions from CO2 to CO and from CO2 to a methyl group, and then to generate acetyl-CoA. (iii) The 3-hydroxypropionate bicycle is found in some green non-sulphur bacteria of the family Chloroflexaceae. In one complete turn of this bicycle, three molecules of bicarbonate are converted into one molecule of pyruvate. In addition, this bicycle provides the secondary benefit of useful intermediates for biosynthesis: acetyl-CoA, glyoxylate, and succinyl-CoA. (iv) The hydroxypropionate-hydroxybutyrate cycle is found in aerobic Crenarchaeota, Acidianus, Metallosphaera, and Sulfolobales. Some of the intermediates and the carboxylation reactions are the same as in the 3-hydroxypropionate bicycle. One complete turn of this cycle generates two molecules of acetyl-CoA, one of which is reutilized in the the cycle and the other is removed for cell material biosynthesis. (v) The dicarboxylate-hydroxybutyrate cycle was named after its intermediates: succinate (a kind of dicarboxylate) and hydroxybutyrate. This cycle has been found only in Ignicoccus hospitals, a strictly anaerobic hyperthermophilic archaea. Recent genome study suggests that this cycle may exist in Desulfurococcales (to which Ignicoccus belongs) and Thermoproteales (a taxon close to the origin of archaea). The first half of the cycle, from acetyl-CoA to succinate-CoA, corresponds to the reductive citric acid cycle and the latter half of the cycle, from succinate-CoA to two molecules of acetyl-CoA, corresponds to the hydroxypropionate-hydroxybutyrate cycle.
